Pathway: Acarbose and validamycin biosynthesis - Escherichia coli DH1
KEGG pathway edh00525
Organism: Escherichia coli DH1 (Prokaryotes > Bacteria > Enterobacteria > Escherichia)
Derived from the reference map by orthology, which does not show that the pathway is active here.
Class: Metabolism > Biosynthesis of other secondary metabolites

## Reactions
* D-Glucose 1-phosphate => dTDP-glucose. dTTP + D-Glucose 1-phosphate <=> Diphosphate + dTDP-glucose (R02328, EC 2.7.7.24). Catalysed by glucose-1-phosphate thymidylyltransferase: EcDH1_1618, EcDH1_4187.
* dTDP-glucose => dTDP-4-oxo-6-deoxy-D-glucose. dTDP-glucose <=> dTDP-4-oxo-6-deoxy-D-glucose + H2O (R06513, EC 4.2.1.46). Catalysed by dTDP-glucose 4,6-dehydratase: EcDH1_1616, EcDH1_4188.
